ModelinRefCondition_phpyr_c (bgoli/cbmpy-dev): Glycolysis / Gluconeogenesis
Organism: an organism or community that the file does not name
22 reactions.
The model file names no subsystems; reactions are grouped by the subsystem or pathway that their identifiers have in BiGG, VMH, KEGG or MetaCyc, so a group may be only a fragment of its pathway.

1. Glucokinase
   ATP + D-Glucose -> ADP + H+ + D-Glucose 6-phosphate  (cytosol)

2. enolase, EC 4.2.1.11
   D-Glycerate 2-phosphate <-> H2O + Phosphoenolpyruvate  (cytosol)

3. pyruvate kinase, EC 2.7.1.40
   ADP + H+ + Phosphoenolpyruvate -> ATP + Pyruvate  (cytosol)

4. pyruvate dehydrogenase, EC 1.2.1, 1.2.1.51, 1.2.4.1
   NAD+ + CoA + Pyruvate -> NADH + CO2 + Acetyl-CoA  (cytosol)

5. phosphoenolpyruvate synthase, EC 2.7.9.2
   ATP + H2O + Pyruvate -> 2 H+ + Phosphate + AMP + Phosphoenolpyruvate  (cytosol)

6. Pyruvate-ferredoxin oxidoreductase, EC 1.2.7.1, 1.2.7.11
   CoA + Pyruvate + 2 Oxidized ferredoxin -> H+ + CO2 + Acetyl-CoA + 2 Reduced ferredoxin  (cytosol)

7. phosphoglycerate mutase, EC 5.4.2.1, 5.4.2.11, 5.4.2.12
   D-Glycerate 2-phosphate <-> 3-Phospho-D-glycerate  (cytosol)

8. phosphoglycerate kinase, EC 2.7.2.3
   ATP + 3-Phospho-D-glycerate <-> ADP + 3-Phospho-D-glyceroyl phosphate  (cytosol)

9. glyceraldehyde-3-phosphate dehydrogenase (NAD(P)+) (phosphorylating), EC 1.2.1.13, 1.2.1.59
   H+ + NADPH + 3-Phospho-D-glyceroyl phosphate -> NADP+ + Phosphate + Glyceraldehyde 3-phosphate  (cytosol)

10. triose-phosphate isomerase, EC 5.3.1.1
   Dihydroxyacetone phosphate <-> Glyceraldehyde 3-phosphate  (cytosol)

11. fructose-bisphosphate aldolase, EC 4.1.2.13
   D-Fructose 1,6-bisphosphate <-> Glyceraldehyde 3-phosphate + Dihydroxyacetone phosphate  (cytosol)

12. Diphosphoglyceromutase, EC 5.4.2.4
   3-Phospho-D-glyceroyl phosphate <-> H+ + 2,3-Disphospho-D-glycerate  (cytosol)

13. hexokinase (D-glucose_ATP), EC 2.7.1.1, 2.7.1.2
   ATP + D-Glucose -> ADP + D-Glucose 6-phosphate + H+  (cytosol)

14. Glucose-6-phosphate isomerase, EC 5.3.1.9
   D-Glucose 6-phosphate <-> D-Fructose 6-phosphate  (cytosol)

15. Phosphofructokinase, EC 2.7.1.11
   ATP + D-Fructose 6-phosphate -> ADP + H+ + D-Fructose 1,6-bisphosphate  (cytosol)

16. fructose-bisphosphatase, EC 3.1.3.11
   H2O + D-Fructose 1,6-bisphosphate -> Phosphate + D-Fructose 6-phosphate  (cytosol)

17. alcohol dehydrogenase (ethanol, NADP), EC 1.1.1.1, 1.1.1.184, 1.1.1.2
   NADP+ + Ethanol <-> H+ + NADPH + Acetaldehyde  (cytosol)

18. glycogen phosphorylase
   Phosphate + Glycogen -> D-Glucose 1-phosphate  (cytosol)

19. glucose-1-phosphate adenylyltransferase, EC 2.7.7.27
   ATP + H+ + D-Glucose 1-phosphate -> Diphosphate + ADPglucose  (cytosol)

20. glycogen synthase (ADPGlc), EC 2.4.1.21
   ADPglucose -> ADP + H+ + Glycogen  (cytosol)

21. 1,4-alpha-glucan branching enzyme (glycogen -> bglycogen), EC 2.4.1.18
   Glycogen -> branching glycogen  (cytosol)

22. glycogen phosphorylase, EC 2.4.1.1
   Phosphate + branching glycogen -> D-Glucose 1-phosphate  (cytosol)